AGORA2 Helicobacter pylori Rif1: Vitamin B2 metabolism
Organism: Helicobacter pylori Rif1
11 reactions and 13 genes.
Reactions are grouped by the subsystem they have in other AGORA2 strains.

1. 3,4-Dihydroxy-2-butanone-4-phosphate synthase (DB4PS), EC 4.1.99.12
   D-ribulose 5-phosphate(2-) => 3,4-dihydroxy-2-butanone 4-phosphate + Formate + H+  (cytoplasm)
   Genes: 1234365.3.836_6.peg
   MetaNetX MNXR26412

2. riboflavin synthase (RBFSa), EC 2.5.1.9
   4-(1-D-Ribitylamino)-5-aminouracil + 3,4-dihydroxy-2-butanone 4-phosphate => 6,7-Dimethyl-8-(1-D-ribityl)lumazine + 2 H2O + phosphate  (cytoplasm)
   Genes: 1234365.3.2_8.peg
   MetaNetX MNXR82301

3. riboflavin synthase (RBFSb), EC 2.5.1.9
   2 6,7-Dimethyl-8-(1-D-ribityl)lumazine => 4-(1-D-Ribitylamino)-5-aminouracil + Riboflavin  (cytoplasm)
   Genes: 1234365.3.1670_10.peg
   MetaNetX MNXR84099

4. Riboflavin Kinase (RBFK), EC 2.7.1.26
   ATP + Riboflavin => ADP + FMN + H+  (cytoplasm)
   Genes: 1234365.3.1139_19_17.peg
   KEGG R00549; MetaNetX MNXR103429

5. FMN Adenylyltransferase (FMNAT), EC 2.7.7.2
   ATP + FMN + H+ => FAD + Diphosphate  (cytoplasm)
   Genes: 1234365.3.1139_19_17.peg
   Rhea 17240; KEGG R00161; MetaNetX MNXR95501

6. diaminohydroxyphosphoribosylaminopryrimidine deaminase (25drapp) (DHPPDA2), EC 3.5.4.26
   2,5-Diamino-6-(ribosylamino)-4-(3H)-pyrimidinone 5-phosphate + H2O + H+ => 5-Amino-6-(5-phosphoribosylamino)uracil + Ammonium  (cytoplasm)
   Genes: 1234365.3."1593_2_5.peg or 1234365.3.278_4".peg

7. 5-amino-6-(5-phosphoribosylamino)uracil reductase (APRAUR), EC 1.1.1.193
   5-Amino-6-(5-phosphoribosylamino)uracil + H+ + NADPH => 5-Amino-6-(5-phosphoribitylamino)uracil + NADP+  (cytoplasm)
   Genes: 1234365.3.1593_2_5.peg
   MetaNetX MNXR745

8. Ferroxidase (FERO), EC 1.16.3.1
   4 Fe2+ + 4 H+ + O2 => 4 Fe3+ + 2 H2O  (cytoplasm)
   Genes: C695_RS01250
   MetaNetX MNXR2250

9. GTP cyclohydrolase II (GTPCII), EC 3.5.4.25
   GTP + 3 H2O => 2,5-Diamino-6-hydroxy-4-(5-phosphoribosylamino)-pyrimidine + Formate + 2 H+ + Diphosphate  (cytoplasm)
   Genes: 1234365.3."834.peg or 1234365.3.836_6".peg
   MetaNetX MNXR2835

10. diaminohydroxyphosphoribosylaminopyrimidine deaminase (DHPPDA), EC 3.5.4.26
   2,5-Diamino-6-hydroxy-4-(5-phosphoribosylamino)-pyrimidine + H2O + H+ => 5-Amino-6-(5-phosphoribosylamino)uracil + Ammonium  (cytoplasm)
   Genes: C695_RS07755 and (C695_RS07755 or WP_000852747.1)
   MetaNetX MNXR82287

11. GTP diphosphokinase (GTPDPK), EC 2.7.6.5
   ATP + GTP => AMP + Guanosine 3-diphosphate 5-triphosphate + H+  (cytoplasm)
   Genes: C695_RS03945
   MetaNetX MNXR69192